A KEGG organism pathway
Organism: Caldibacillus thermoamylovorans (Prokaryotes > Bacteria > Bacilli > Caldibacillus)
The steps and any description are KEGG's general ones. This genome's genes are matched to them by orthology.

## Reaction sequence 1
(1) beta-D-Glucose 6-phosphate => D-Glucono-1,5-lactone 6-phosphate. beta-D-Glucose 6-phosphate + NADP+ <=> D-Glucono-1,5-lactone 6-phosphate + NADPH + H+ (R02736, EC 1.1.1.363, 1.1.1.49). Catalysed by glucose-6-phosphate 1-dehydrogenase: CQJ30_11840. Alternatively: beta-D-Glucose 6-phosphate + NAD+ <=> D-Glucono-1,5-lactone 6-phosphate + NADH + H+ (R10907, EC 1.1.1.363). Catalysed by glucose-6-phosphate 1-dehydrogenase: CQJ30_11840.
(2) D-Glucono-1,5-lactone 6-phosphate => 6-Phospho-D-gluconate. D-Glucono-1,5-lactone 6-phosphate + H2O <=> 6-Phospho-D-gluconate (R02035, EC 3.1.1.31). Catalysed by 6-phosphogluconolactonase: CQJ30_06130.
(3) 6-Phospho-D-gluconate => D-Ribulose 5-phosphate. 6-Phospho-D-gluconate + NADP+ <=> D-Ribulose 5-phosphate + CO2 + NADPH + H+ (R01528, EC 1.1.1.44). Catalysed by 6-phosphogluconate dehydrogenase: gnd (CQJ30_01920), gnd (CQJ30_02310), CQJ30_11845. Alternatively: 6-Phospho-D-gluconate + NAD+ <=> D-Ribulose 5-phosphate + CO2 + NADH + H+ (R10221, EC 1.1.1.343). Catalysed by 6-phosphogluconate dehydrogenase: gnd, CQJ30_11845.
(4) D-Ribulose 5-phosphate <=> D-Xylulose 5-phosphate (R01529, EC 5.1.3.1). Catalysed by ribulose-phosphate 3-epimerase: CQJ30_08030.
(5) From the product of step 3: D-Ribulose 5-phosphate <=> D-Ribose 5-phosphate. D-Ribose 5-phosphate <=> D-Ribulose 5-phosphate (R01056, EC 5.3.1.6). Catalysed by ribose 5-phosphate isomerase B: rpiB (CQJ30_18120).
(6) D-Ribose 5-phosphate + D-Xylulose 5-phosphate <=> Sedoheptulose 7-phosphate + D-Glyceraldehyde 3-phosphate. Sedoheptulose 7-phosphate + D-Glyceraldehyde 3-phosphate <=> D-Ribose 5-phosphate + D-Xylulose 5-phosphate (R01641, EC 2.2.1.1). Catalysed by transketolase: tkt (CQJ30_16220).
(7) Sedoheptulose 7-phosphate + D-Glyceraldehyde 3-phosphate <=> D-Erythrose 4-phosphate + D-Fructose 6-phosphate (R08575, EC 2.2.1.2). Catalysed by transaldolase: fsa (CQJ30_16225).
(8) D-Erythrose 4-phosphate + D-Xylulose 5-phosphate <=> D-Fructose 6-phosphate + D-Glyceraldehyde 3-phosphate. D-Fructose 6-phosphate + D-Glyceraldehyde 3-phosphate <=> D-Erythrose 4-phosphate + D-Xylulose 5-phosphate (R01067, EC 2.2.1.1). Catalysed by transketolase: tkt.
(9) D-Fructose 6-phosphate <=> alpha-D-Glucose 6-phosphate. alpha-D-Glucose 6-phosphate <=> D-Fructose 6-phosphate (R13199, EC 5.3.1.9). Catalysed by glucose-6-phosphate isomerase: CQJ30_14725.
(10) alpha-D-Glucose 6-phosphate <=> beta-D-Glucose 6-phosphate (R02739, EC 5.3.1.9). Catalysed by glucose-6-phosphate isomerase: CQJ30_14725.

## Reaction sequence 2
(1) alpha-D-Glucose => alpha-D-Glucose 6-phosphate. ATP + alpha-D-Glucose <=> ADP + alpha-D-Glucose 6-phosphate (R01786, EC 2.7.1.2). Catalysed by glucokinase: CQJ30_12210.
(2) alpha-D-Glucose 6-phosphate <=> D-Fructose 6-phosphate. Reaction R13199 (CQJ30_14725), as in step 9 of reaction sequence 1.
(3) D-Fructose 6-phosphate => D-Fructose 1,6-bisphosphate. ATP + D-Fructose 6-phosphate <=> ADP + D-Fructose 1,6-bisphosphate (R00756, EC 2.7.1.11). Catalysed by 6-phosphofructokinase 1: pfkA (CQJ30_13550).
(4) D-Fructose 1,6-bisphosphate <=> Glycerone phosphate + D-Glyceraldehyde 3-phosphate (R01068, EC 4.1.2.13). Catalysed by fructose-bisphosphate aldolase, class I: CQJ30_10070; fructose-bisphosphate aldolase, class II: CQJ30_17465, CQJ30_17510, CQJ30_17515, CQJ30_17570, fba (CQJ30_18185).
(5) Glycerone phosphate <=> D-Glyceraldehyde 3-phosphate. D-Glyceraldehyde 3-phosphate <=> Glycerone phosphate (R01015, EC 5.3.1.1). Catalysed by triosephosphate isomerase (TIM): CQJ30_15835.
(6) D-Glyceraldehyde 3-phosphate <=> 3-Phospho-D-glyceroyl phosphate. D-Glyceraldehyde 3-phosphate + Orthophosphate + NAD+ <=> 3-Phospho-D-glyceroyl phosphate + NADH + H+ (R01061, EC 1.2.1.12, 1.2.1.59). Catalysed by glyceraldehyde 3-phosphate dehydrogenase (phosphorylating): gap (CQJ30_15845); glyceraldehyde-3-phosphate dehydrogenase (NAD(P)+) (phosphorylating): CQJ30_13475. Alternatively: D-Glyceraldehyde 3-phosphate + Orthophosphate + NADP+ <=> 3-Phospho-D-glyceroyl phosphate + NADPH + H+ (R01063, EC 1.2.1.59). Catalysed by glyceraldehyde-3-phosphate dehydrogenase (NAD(P)+) (phosphorylating): CQJ30_13475.
(7) 3-Phospho-D-glyceroyl phosphate <=> 3-Phospho-D-glycerate. ATP + 3-Phospho-D-glycerate <=> ADP + 3-Phospho-D-glyceroyl phosphate (R01512, EC 2.7.2.3). Catalysed by phosphoglycerate kinase: pgk (CQJ30_15840).
(8) 3-Phospho-D-glycerate <=> 2-Phospho-D-glycerate. 2-Phospho-D-glycerate <=> 3-Phospho-D-glycerate (R01518, EC 5.4.2.12). Catalysed by 2,3-bisphosphoglycerate-independent phosphoglycerate mutase: CQJ30_15830.
(9) 2-Phospho-D-glycerate <=> Phosphoenolpyruvate. 2-Phospho-D-glycerate <=> Phosphoenolpyruvate + H2O (R00658, EC 4.2.1.11). Catalysed by enolase 1/2/3: CQJ30_15825.
(10) Phosphoenolpyruvate => Pyruvate. ATP + Pyruvate <=> ADP + Phosphoenolpyruvate (R00200, EC 2.7.1.40). Catalysed by pyruvate kinase: pyk (CQJ30_13545).

## Reaction sequence 3
(1) Acetyl-CoA + Oxaloacetate <=> Citrate. Citrate + CoA <=> Acetyl-CoA + H2O + Oxaloacetate (R00351, EC 2.3.3.5). Catalysed by 2-methylcitrate synthase: CQJ30_13530.
(2) Citrate => Isocitrate. Citrate <=> cis-Aconitate + H2O (R01325, EC 4.2.1.3). Catalysed by aconitate hydratase A / 2-methylisocitrate dehydratase: acnA (CQJ30_09130). Then: Isocitrate <=> cis-Aconitate + H2O (R01900, EC 4.2.1.3). Catalysed by aconitate hydratase A / 2-methylisocitrate dehydratase: acnA. Alternatively: Citrate <=> Isocitrate (R01324, EC 4.2.1.3). Catalysed by aconitate hydratase A / 2-methylisocitrate dehydratase: acnA.
(3) Isocitrate => 2-Oxoglutarate. Isocitrate + NADP+ <=> Oxalosuccinate + NADPH + H+ (R01899, EC 1.1.1.42). Catalysed by isocitrate dehydrogenase: CQJ30_13525. Then: Oxalosuccinate <=> 2-Oxoglutarate + CO2 (R00268, EC 1.1.1.42). Catalysed by isocitrate dehydrogenase: CQJ30_13525. Alternatively: Isocitrate + NADP+ <=> 2-Oxoglutarate + CO2 + NADPH + H+ (R00267, EC 1.1.1.42). Catalysed by isocitrate dehydrogenase: CQJ30_13525.
(4) 2-Oxoglutarate + Enzyme N6-(lipoyl)lysine => [Dihydrolipoyllysine-residue succinyltransferase] S-succinyldihydrolipoyllysine. 2-Oxoglutarate + Thiamin diphosphate <=> 3-Carboxy-1-hydroxypropyl-ThPP + CO2 (R00621, EC 1.2.4.2). Catalysed by 2-oxoglutarate dehydrogenase E1 component: CQJ30_16445. Then: 3-Carboxy-1-hydroxypropyl-ThPP + Enzyme N6-(lipoyl)lysine <=> [Dihydrolipoyllysine-residue succinyltransferase] S-succinyldihydrolipoyllysine + Thiamin diphosphate (R03316, EC 1.2.4.2). Catalysed by 2-oxoglutarate dehydrogenase E1 component: CQJ30_16445. Alternatively: 2-Oxoglutarate + Enzyme N6-(lipoyl)lysine <=> [Dihydrolipoyllysine-residue succinyltransferase] S-succinyldihydrolipoyllysine + CO2 (R01700, EC 1.2.4.2). Catalysed by 2-oxoglutarate dehydrogenase E1 component: CQJ30_16445.
(5) [Dihydrolipoyllysine-residue succinyltransferase] S-succinyldihydrolipoyllysine => Succinyl-CoA + Enzyme N6-(dihydrolipoyl)lysine. Succinyl-CoA + Enzyme N6-(dihydrolipoyl)lysine <=> CoA + [Dihydrolipoyllysine-residue succinyltransferase] S-succinyldihydrolipoyllysine (R02570, EC 2.3.1.61). Catalysed by 2-oxoglutarate dehydrogenase E2 component (dihydrolipoamide succinyltransferase): CQJ30_16440.
(6) Enzyme N6-(dihydrolipoyl)lysine => Enzyme N6-(lipoyl)lysine. Enzyme N6-(dihydrolipoyl)lysine + NAD+ <=> Enzyme N6-(lipoyl)lysine + NADH + H+ (R07618, EC 1.8.1.4). Catalysed by dihydrolipoyl dehydrogenase: lpdA (CQJ30_07560), lpdA (CQJ30_11915), lpdA (CQJ30_18995).
(7) Succinyl-CoA <=> Succinate. ATP + Succinate + CoA <=> ADP + Orthophosphate + Succinyl-CoA (R00405, EC 6.2.1.5). Catalysed by succinyl-CoA synthetase alpha subunit: CQJ30_08185; succinyl-CoA synthetase beta subunit: CQJ30_08180. Alternatively: Succinyl-CoA + Acetate <=> Acetyl-CoA + Succinate (R10343, EC 2.8.3.18). Catalysed by succinyl-CoA:acetate CoA-transferase: CQJ30_18545.
(8) Succinate <=> Fumarate. Quinone + Succinate <=> Hydroquinone + Fumarate (R02164, EC 1.3.5.1). Catalysed by succinate dehydrogenase flavoprotein subunit: CQJ30_13295; succinate dehydrogenase iron-sulfur subunit: CQJ30_13290; succinate dehydrogenase cytochrome b subunit: CQJ30_13300.
(9) Fumarate <=> (S)-Malate. (S)-Malate <=> Fumarate + H2O (R01082, EC 4.2.1.2). Catalysed by fumarate hydratase, class II: fumC (CQJ30_03395).
(10) (S)-Malate => Oxaloacetate. (S)-Malate + NAD+ <=> Oxaloacetate + NADH + H+ (R00342, EC 1.1.1.37). Catalysed by malate dehydrogenase: mdh (CQJ30_13520). Alternatively: (S)-Malate + Quinone <=> Oxaloacetate + Hydroquinone (R00361, EC 1.1.5.4). Catalysed by malate dehydrogenase (quinone): CQJ30_18810.

## Reaction sequence 4
(1) Acetyl-CoA + Oxaloacetate <=> Citrate. Reaction R00351 (CQJ30_13530), as in step 1 of reaction sequence 3.
(2) Citrate => cis-Aconitate. Reaction R01325 (acnA), as in step 2 of reaction sequence 3.
(3) cis-Aconitate => Isocitrate. Reaction R01900 (acnA), as in step 2 of reaction sequence 3.
(4) Isocitrate => Glyoxylate. Isocitrate <=> Succinate + Glyoxylate (R00479, EC 4.1.3.1). Catalysed by isocitrate/methylisocitrate lyase: CQJ30_02440.
(5) Acetyl-CoA + Glyoxylate <=> (S)-Malate. (S)-Malate + CoA <=> Acetyl-CoA + H2O + Glyoxylate (R00472, EC 2.3.3.9). Catalysed by malate synthase: CQJ30_02435.
(6) (S)-Malate <=> Oxaloacetate. Reaction R00342 (mdh), as in step 10 of reaction sequence 3.

## Reaction sequence 5
(1) Glycine + Lipoylprotein <=> [Protein]-S8-aminomethyldihydrolipoyllysine + CO2 (R03425, EC 1.4.4.2). Catalysed by glycine cleavage system P protein (glycine dehydrogenase) subunit 1: CQJ30_12125; glycine cleavage system P protein (glycine dehydrogenase) subunit 2: CQJ30_12120.
(2) [Protein]-S8-aminomethyldihydrolipoyllysine + Tetrahydrofolate <=> Dihydrolipoylprotein + 5,10-Methylenetetrahydrofolate + Ammonia (R04125, EC 2.1.2.10). Catalysed by glycine cleavage system T protein (aminomethyltransferase): gcvT (CQJ30_12130).
(3) Dihydrolipoylprotein => Lipoylprotein. Dihydrolipoylprotein + NAD+ <=> Lipoylprotein + NADH + H+ (R03815, EC 1.8.1.4). Catalysed by dihydrolipoyl dehydrogenase: lpdA.
(4) From the substrate of step 2: Glycine + Tetrahydrofolate => Ammonia + 5,10-Methylenetetrahydrofolate. Glycine + Tetrahydrofolate + NAD+ <=> 5,10-Methylenetetrahydrofolate + Ammonia + CO2 + NADH + H+ (R01221, EC 1.4.1.27). Catalysed by glycine cleavage system P protein (glycine dehydrogenase) subunit 1: CQJ30_12125; glycine cleavage system P protein (glycine dehydrogenase) subunit 2: CQJ30_12120; dihydrolipoyl dehydrogenase: lpdA; glycine cleavage system T protein (aminomethyltransferase): gcvT; glycine cleavage system H protein: gcvH (CQJ30_15105).

## Reaction sequence 6
(1) 3-Phospho-D-glycerate => 3-Phosphonooxypyruvate. 3-Phospho-D-glycerate + NAD+ <=> 3-Phosphonooxypyruvate + NADH + H+ (R01513, EC 1.1.1.95). Catalysed by D-3-phosphoglycerate dehydrogenase / 2-oxoglutarate reductase: CQJ30_14325, CQJ30_15040.
(2) 3-Phosphonooxypyruvate => O-Phospho-L-serine. O-Phospho-L-serine + 2-Oxoglutarate <=> 3-Phosphonooxypyruvate + L-Glutamate (R04173, EC 2.6.1.52). Catalysed by phosphoserine aminotransferase: CQJ30_15045.
(3) O-Phospho-L-serine => L-Serine. O-Phospho-L-serine + H2O <=> L-Serine + Orthophosphate (R00582, EC 3.1.3.3). Catalysed by phosphoserine phosphatase: CQJ30_08730.

## Reaction sequence 7
(1) L-Serine => O-Acetyl-L-serine. L-Serine + Acetyl-CoA <=> O-Acetyl-L-serine + CoA (R00586, EC 2.3.1.30). Catalysed by serine O-acetyltransferase: cysE (CQJ30_00590).
(2) O-Acetyl-L-serine + Hydrogen sulfide => L-Cysteine. O-Acetyl-L-serine + Hydrogen sulfide <=> L-Cysteine + Acetate (R00897, EC 2.5.1.47). Catalysed by cysteine synthase: cysK (CQJ30_00405).

## Reaction sequence 8
(1) Acetyl-CoA <=> Acetyl phosphate. Acetyl-CoA + Orthophosphate <=> CoA + Acetyl phosphate (R00230, EC 2.3.1.8). Catalysed by phosphate acetyltransferase: pta (CQJ30_18375).
(2) Acetyl phosphate <=> Acetate. ATP + Acetate <=> ADP + Acetyl phosphate (R00315, EC 2.7.2.1). Catalysed by acetate kinase: CQJ30_13685.

## Reaction sequence 9 (genes listed for only part of it)
(1) CO2 + D-Ribulose 1,5-bisphosphate => 3-Phospho-D-glycerate. Reaction R00024. No gene is listed for this step.
(2) 3-Phospho-D-glycerate <=> 3-Phospho-D-glyceroyl phosphate. Reaction R01512 (pgk), as in step 7 of reaction sequence 2.
(3) 3-Phospho-D-glyceroyl phosphate <=> D-Glyceraldehyde 3-phosphate. Reaction R01061 (gap, CQJ30_13475), as in step 6 of reaction sequence 2. Alternatively: Reaction R01063 (CQJ30_13475), as in step 6 of reaction sequence 2.
(4) D-Glyceraldehyde 3-phosphate <=> Glycerone phosphate. Reaction R01015 (CQJ30_15835), as in step 5 of reaction sequence 2.
(5) D-Glyceraldehyde 3-phosphate + Glycerone phosphate <=> D-Fructose 1,6-bisphosphate. Reaction R01068 (CQJ30_10070, CQJ30_17465, CQJ30_17510, CQJ30_17515, CQJ30_17570, fba), as in step 4 of reaction sequence 2.
(6) D-Fructose 1,6-bisphosphate => D-Fructose 6-phosphate. D-Fructose 1,6-bisphosphate + H2O <=> D-Fructose 6-phosphate + Orthophosphate (R00762, EC 3.1.3.11). Catalysed by fructose-1,6-bisphosphatase II: glpX (CQJ30_18175).
(7) D-Fructose 6-phosphate + D-Glyceraldehyde 3-phosphate <=> D-Erythrose 4-phosphate + D-Xylulose 5-phosphate. Reaction R01067 (tkt), as in step 8 of reaction sequence 1.
(8) D-Erythrose 4-phosphate + Glycerone phosphate => Sedoheptulose 1,7-bisphosphate. Sedoheptulose 1,7-bisphosphate <=> Glycerone phosphate + D-Erythrose 4-phosphate (R01829, EC 4.1.2.13). Catalysed by fructose-bisphosphate aldolase, class I: CQJ30_10070; fructose-bisphosphate aldolase, class II: CQJ30_17465, CQJ30_17510, CQJ30_17515, CQJ30_17570, fba.
(9) From the product of step 7: D-Erythrose 4-phosphate + D-Fructose 6-phosphate <=> Sedoheptulose 7-phosphate + D-Glyceraldehyde 3-phosphate. Reaction R08575 (fsa), as in step 7 of reaction sequence 1.
(10) From the product of step 8: Sedoheptulose 1,7-bisphosphate => Sedoheptulose 7-phosphate. Reaction R01845. No gene is listed for this step.
(11) Sedoheptulose 7-phosphate + D-Glyceraldehyde 3-phosphate <=> D-Ribose 5-phosphate + D-Xylulose 5-phosphate. Reaction R01641 (tkt), as in step 6 of reaction sequence 1.
(12) D-Ribose 5-phosphate <=> D-Ribulose 5-phosphate. Reaction R01056 (rpiB), as in step 5 of reaction sequence 1.
(13) From the product of step 11: D-Xylulose 5-phosphate <=> D-Ribulose 5-phosphate. Reaction R01529 (CQJ30_08030), as in step 4 of reaction sequence 1.
(14) D-Ribulose 5-phosphate => D-Ribulose 1,5-bisphosphate. Reaction R01523. No gene is listed for this step.

## Reaction sequence 10
(1) Propanoyl-CoA => (S)-Methylmalonyl-CoA. ATP + Propanoyl-CoA + HCO3- <=> ADP + Orthophosphate + (S)-Methylmalonyl-CoA (R01859, EC 6.4.1.3). Catalysed by propionyl-CoA carboxylase beta subunit: CQJ30_11865.
(2) (S)-Methylmalonyl-CoA => (R)-Methylmalonyl-CoA. (R)-Methylmalonyl-CoA <=> (S)-Methylmalonyl-CoA (R02765, EC 5.1.99.1). Catalysed by methylmalonyl-CoA/ethylmalonyl-CoA epimerase: mce (CQJ30_11870).
(3) (R)-Methylmalonyl-CoA <=> Succinyl-CoA (R00833, EC 5.4.99.2). Catalysed by methylmalonyl-CoA mutase: CQJ30_11890, CQJ30_11895.

## Further reactions
* Acetyl-CoA => Malonyl-CoA. ATP + Acetyl-CoA + HCO3- <=> ADP + Orthophosphate + Malonyl-CoA (R00742, EC 6.4.1.2). Catalysed by acetyl-CoA carboxylase, biotin carboxylase subunit: accC (CQJ30_12035), CQJ30_18635; acetyl-CoA carboxylase carboxyl transferase subunit alpha: CQJ30_13555; acetyl-CoA carboxylase carboxyl transferase subunit beta: CQJ30_13560; acetyl-CoA carboxylase biotin carboxyl carrier protein: accB (CQJ30_12040), CQJ30_18630.
* Crotonoyl-CoA <=> (S)-3-Hydroxybutanoyl-CoA. (S)-3-Hydroxybutanoyl-CoA <=> Crotonoyl-CoA + H2O (R03026, EC 4.2.1.150). Catalysed by short-chain-enoyl-CoA hydratase: CQJ30_14340, CQJ30_18620.
* (S)-3-Hydroxybutanoyl-CoA <=> Acetoacetyl-CoA. (S)-3-Hydroxybutanoyl-CoA + NAD+ <=> Acetoacetyl-CoA + NADH + H+ (R01975, EC 1.1.1.35). Catalysed by 3-hydroxyacyl-CoA dehydrogenase: CQJ30_15125.
* Acetoacetyl-CoA <=> Acetyl-CoA. 2 Acetyl-CoA <=> CoA + Acetoacetyl-CoA (R00238, EC 2.3.1.9). Catalysed by acetyl-CoA C-acetyltransferase: CQJ30_14010, CQJ30_14330, CQJ30_18285.
* (2S)-Ethylmalonyl-CoA <=> (2R)-Ethylmalonyl-CoA (R09979, EC 5.1.99.1). Catalysed by methylmalonyl-CoA/ethylmalonyl-CoA epimerase: mce.
* Pyruvate => Phosphoenolpyruvate. ATP + Pyruvate + Orthophosphate <=> AMP + Phosphoenolpyruvate + Diphosphate (R00206, EC 2.7.9.1). Catalysed by pyruvate, orthophosphate dikinase: CQJ30_03575.
* Pyruvate => Oxaloacetate. ATP + Pyruvate + HCO3- <=> ADP + Orthophosphate + Oxaloacetate (R00344, EC 6.4.1.1). Catalysed by pyruvate carboxylase: pyc (CQJ30_07630).
* Hydrogen peroxide => Oxygen. 2 Hydrogen peroxide <=> Oxygen + 2 H2O (R00009, EC 1.11.1.6). Catalysed by catalase: CQJ30_05920, CQJ30_18780.
* Glycine => L-Serine. 5,10-Methylenetetrahydrofolate + Glycine + H2O <=> Tetrahydrofolate + L-Serine (R00945, EC 2.1.2.1). Catalysed by glycine hydroxymethyltransferase: CQJ30_18110.
* (S)-Malate <=> Pyruvate. (S)-Malate + NAD+ <=> Pyruvate + CO2 + NADH + H+ (R00214, EC 1.1.1.38). Catalysed by malate dehydrogenase (oxaloacetate-decarboxylating): CQJ30_13570.
* Acetate => Acetyl-CoA. ATP + Acetate + CoA <=> AMP + Diphosphate + Acetyl-CoA (R00235, EC 6.2.1.1). Catalysed by acetyl-CoA synthetase: CQJ30_04095, CQJ30_08840, CQJ30_13935.
* Formate + Tetrahydrofolate => 10-Formyltetrahydrofolate. Tetrahydrofolate + Formate + ATP <=> ADP + Orthophosphate + 10-Formyltetrahydrofolate (R00943, EC 6.3.4.3). Catalysed by formate--tetrahydrofolate ligase: CQJ30_10680.
* 10-Formyltetrahydrofolate => 5,10-Methenyltetrahydrofolate. 5,10-Methenyltetrahydrofolate + H2O <=> 10-Formyltetrahydrofolate + H+ (R01655, EC 3.5.4.9). Catalysed by methylenetetrahydrofolate dehydrogenase (NADP+) / methenyltetrahydrofolate cyclohydrolase: CQJ30_12020.
* 5,10-Methenyltetrahydrofolate => 5,10-Methylenetetrahydrofolate. 5,10-Methylenetetrahydrofolate + NADP+ <=> 5,10-Methenyltetrahydrofolate + NADPH (R01220, EC 1.5.1.5). Catalysed by methylenetetrahydrofolate dehydrogenase (NADP+) / methenyltetrahydrofolate cyclohydrolase: CQJ30_12020.
* Propanoyl-CoA => Propenoyl-CoA. Electron-transferring flavoprotein + Propanoyl-CoA <=> Reduced electron-transferring flavoprotein + Propenoyl-CoA (R04432, EC 1.3.8.1). Catalysed by butyryl-CoA dehydrogenase: CQJ30_18270.
* Oxaloacetate => Phosphoenolpyruvate. ATP + Oxaloacetate <=> ADP + Phosphoenolpyruvate + CO2 (R00341, EC 4.1.1.49). Catalysed by phosphoenolpyruvate carboxykinase (ATP): pckA (CQJ30_14240).
* D-Ribose 5-phosphate <=> 5-Phospho-alpha-D-ribose 1-diphosphate. ATP + D-Ribose 5-phosphate <=> AMP + 5-Phospho-alpha-D-ribose 1-diphosphate (R01049, EC 2.7.6.1). Catalysed by ribose-phosphate pyrophosphokinase: CQJ30_00290.
* 2-Oxoglutarate <=> L-Glutamate. L-Glutamate + NADP+ + H2O <=> 2-Oxoglutarate + Ammonia + NADPH + H+ (R00248, EC 1.4.1.3). Catalysed by glutamate dehydrogenase (NAD(P)+): CQJ30_02925.
* (Z)-But-2-ene-1,2,3-tricarboxylate <=> (2S,3R)-3-Hydroxybutane-1,2,3-tricarboxylate. (2S,3R)-3-Hydroxybutane-1,2,3-tricarboxylate <=> (Z)-But-2-ene-1,2,3-tricarboxylate + H2O (R04425, EC 4.2.1.99). Catalysed by aconitate hydratase A / 2-methylisocitrate dehydratase: acnA.
* Pyruvate => Acetyl-CoA. Pyruvate + CoA + NAD+ <=> Acetyl-CoA + CO2 + NADH + H+ (R00209, EC 1.2.1.104). Catalysed by pyruvate dehydrogenase E1 component subunit alpha: pdhA (CQJ30_02935), pdhA (CQJ30_07545); pyruvate dehydrogenase E1 component subunit beta: CQJ30_02940, CQJ30_07550; dihydrolipoyl dehydrogenase: lpdA; pyruvate dehydrogenase E2 component (dihydrolipoyllysine-residue acetyltransferase): CQJ30_02930, CQJ30_07555, CQJ30_18980.
* Butanoyl-CoA => Crotonoyl-CoA. Butanoyl-CoA + FAD <=> FADH2 + Crotonoyl-CoA (R01175, EC 1.3.8.1). Catalysed by butyryl-CoA dehydrogenase: CQJ30_18270.
* (S)-3-Hydroxybutanoyl-CoA <=> Acetoacetyl-CoA. (S)-3-Hydroxybutanoyl-CoA + NADP+ <=> Acetoacetyl-CoA + NADPH + H+ (R01976, EC 1.1.1.157). Catalysed by 3-hydroxybutyryl-CoA dehydrogenase: CQJ30_14345, CQJ30_18280.
* 2-Oxoglutarate => Succinyl-CoA. 2-Oxoglutarate + CoA + NAD+ <=> Succinyl-CoA + CO2 + NADH + H+ (R08549, EC 1.2.1.105). Catalysed by 2-oxoglutarate dehydrogenase E1 component: CQJ30_16445; dihydrolipoyl dehydrogenase: lpdA; 2-oxoglutarate dehydrogenase E2 component (dihydrolipoamide succinyltransferase): CQJ30_16440.
* alpha-D-Glucose 6-phosphate <=> beta-D-Fructose 6-phosphate (R02740, EC 5.3.1.9). Catalysed by glucose-6-phosphate isomerase: CQJ30_14725.
* L-Serine => Ammonia + Pyruvate. L-Serine <=> Pyruvate + Ammonia (R00220, EC 4.3.1.17, 4.3.1.19). Catalysed by L-serine dehydratase: sdaAB (CQJ30_08060), sdaAA (CQJ30_08065), CQJ30_17155, sdaAA (CQJ30_17160); threonine dehydratase: CQJ30_14580.
* Ammonia => Carbamoyl phosphate. ATP + Ammonia + HCO3- <=> ADP + Carbamoyl phosphate + H2O (R00150, EC 2.7.2.2). Catalysed by carbamate kinase: arcC (CQJ30_11970).
* D-Gluconic acid => 6-Phospho-D-gluconate. ATP + D-Gluconic acid <=> ADP + 6-Phospho-D-gluconate (R01737, EC 2.7.1.12). Catalysed by gluconokinase: gntK (CQJ30_01915), CQJ30_02320.
* Formaldehyde => Formate. S-(Hydroxymethyl)glutathione + NAD+ <=> S-Formylglutathione + NADH + H+ (R06983, EC 1.1.1.284). Catalysed by S-(hydroxymethyl)glutathione dehydrogenase / alcohol dehydrogenase: CQJ30_01115.
* Formamide => Formate + Ammonia. Formamide + H2O <=> Formate + Ammonia (R00524, EC 3.5.1.49). Catalysed by formamidase: CQJ30_09785.

This pathway is Carbon metabolism - Caldibacillus thermoamylovorans.
KEGG pathway bthv01200
Class: Pathway map

Carbon metabolism is the most basic aspect of life. This map presents an overall view of central carbon metabolism, where the number of carbons is shown for each compound denoted by a circle, excluding a cofactor (CoA, CoM, THF, or THMPT) that is replaced by an asterisk. The map contains carbon utilization pathways of glycolysis (map00010), pentose phosphate pathway (map00030), and citrate cycle (map00020), and six known carbon fixation pathways (map00710 and map00720) as well as some pathways of methane metabolism (map00680). The six carbon fixation pathways are: (1) reductive pentose phosphate cycle (Calvin cycle) in plants and cyanobacteria that perform oxygenic photosynthesis, (2) reductive citrate cycle in photosynthetic green sulfur bacteria and some chemolithoautotrophs, (3) 3-hydroxypropionate bi-cycle in photosynthetic green nonsulfur bacteria, two variants of 4-hydroxybutyrate pathways in Crenarchaeota called (4) hydroxypropionate-hydroxybutyrate cycle and (5) dicarboxylate-hydroxybutyrate cycle, and (6) reductive acetyl-CoA pathway in methanogenic bacteria.

## Modules complete in this genome
* Serine biosynthesis, glycerate-3P => serine (M00020)
* Cysteine biosynthesis, serine => cysteine (M00021)
* Citrate cycle, first carbon oxidation, oxaloacetate => 2-oxoglutarate (M00010)
* Citrate cycle, second carbon oxidation, 2-oxoglutarate => oxaloacetate (M00011)
* Glyoxylate cycle (M00012)
* Glycolysis, core module involving three-carbon compounds (M00002)
* Pentose phosphate pathway (Pentose phosphate cycle) (M00004)
* PRPP biosynthesis, ribose-5P => PRPP (M00005)
* Pentose phosphate pathway, oxidative phase, glucose-6P => ribulose-5P (M00006)
* Glycolysis (Embden-Meyerhof pathway), glucose => pyruvate (M00001)
* Pentose phosphate pathway, non-oxidative phase, fructose-6P => ribose-5P (M00007)
* Citrate cycle (TCA cycle, Krebs cycle) (M00009)
* Glycine cleavage system (M00621)
* Phosphate acetyltransferase-acetate kinase pathway, acetyl-CoA => acetate (M00579)
* Pyruvate oxidation, pyruvate => acetyl-CoA (M00307)
